One subsystem of SRR9206304.asm1 (Gibbons-Lab/2021_microbiome_course_data), a genome-scale metabolic model of an organism or community that the file does not name: 31 reactions and 15 genes.
The model file names no subsystems; reactions are grouped by the subsystem or pathway that their identifiers have in BiGG, VMH, KEGG or MetaCyc, so a group may be only a fragment of its pathway.

reaction | equation | compartment | EC | gene rule | PMID
D-alanine-D-alanine dipeptidase | D-Alanyl-D-alanine + H2O => 2 D-Alanine | cytosol | 3.4.13.22 | k141_148_30 | -
L-alanyl-gamma-glutamate epimerase | L-alanine-D-glutamate <=> L-alanine-L-glutamate | cytosol | 5.1.1.20 | - | -
L-alanyl-gamma-L-glutamate peptidase | L-alanine-L-glutamate + H2O => L-Alanine + L-Glutamate | cytosol | 3.4.13.18 | k141_183_6 or k141_85_17 | -
Murein D,D-endopeptidase (murein5px4p) (periplasm) | H2O + Two disacharide linked murein units, pentapeptide crosslinked tetrapeptide (A2pm->D-ala) (middle of chain) => Two linked disacharide pentapeptide and tetrapeptide murein units (uncrosslinked, middle of chain) | periplasm | - | k141_197_18 or k141_227_8 or k141_271_14 | -
Murein D,D-endopeptidase (murein4px4px4p) (periplasm) | H2O + Three disacharide linked murein units (tetrapeptide crosslinked tetrapeptide (A2pm->D-ala) & tetrapeptide corsslinked tetrapeptide (A2pm->D-ala)) (middle of chain) => Three disacharide linked murein units (tetrapeptide crosslinked tetrapeptide (A2pm->D-ala), one uncrosslinked tetrapaptide) (middle of chain) | periplasm | - | k141_197_18 or k141_227_8 or k141_271_14 | -
Murein lytic transglycosylase (murein4px4p4p) (periplasm) | Three disacharide linked murein units (tetrapeptide crosslinked tetrapeptide (A2pm->D-ala), one uncrosslinked tetrapaptide) (middle of chain) => N-Acetyl-D-glucosamine(anhydrous)N-Acetylmuramyl-tetrapeptide + Two disacharide linked murein units, tetrapeptide corsslinked tetrapeptide (A2pm->D-ala) (middle of chain) | periplasm | - | k141_197_15 or k141_37_27 or k141_42_9 | -
N-Acetyl-D-glucosamine(anhydrous)N-Acetylmuramyl-tetrapeptide amidase (periplasm) | N-Acetyl-D-glucosamine(anhydrous)N-Acetylmuramyl-tetrapeptide + H2O => L-alanine-D-glutamate-meso-2,6-diaminoheptanedioate-D-alanine + N-Acetyl-D-glucosamine(anhydrous)N-Acetylmuramic acid | periplasm | - | k141_66_4 | -
Tetrapeptide L,D-carboxypeptidase (periplasm) | L-alanine-D-glutamate-meso-2,6-diaminoheptanedioate-D-alanine + H2O => L-alanine-D-glutamate-meso-2,6-diaminoheptanedioate + D-Alanine | periplasm | - | k141_227_8 | -
GlcNAc-anhMurNAc transport in via proton symport (periplasm) | N-Acetyl-D-glucosamine(anhydrous)N-Acetylmuramic acid [periplasm] + H+ [periplasm] => N-Acetyl-D-glucosamine(anhydrous)N-Acetylmuramic acid [cytosol] + H+ [cytosol] | several | - | k141_190_14 | -
N-Acetyl-D-glucosamine(anhydrous)N-Acetylmuramyl beta -1,4-N-acetylglucosaminidase | N-Acetyl-D-glucosamine(anhydrous)N-Acetylmuramic acid + H2O => N-Acetyl-D-glucosamine + 1,6-anhydrous-N-Acetylmuramate | cytosol | - | k141_81_77 | -
N-acetylglucosamine kinase | N-Acetyl-D-glucosamine + ATP => N-Acetyl-D-glucosamine 6-phosphate + ADP + H+ | cytosol | 2.7.1.59 | - | -
1,6-anhydrous-N-Acetylmuramate kinase | 1,6-anhydrous-N-Acetylmuramate + ATP + H2O => N-acetylmuramate 6-phosphate + ADP + H+ | cytosol | - | - | -
N-Acetyl-D-glucosamine(anhydrous)N-Acetylmuramyl-tetrapeptide L,D-carboxypeptidase (periplasmic) | N-Acetyl-D-glucosamine(anhydrous)N-Acetylmuramyl-tetrapeptide + H2O => D-Alanine + N-Acetyl-D-glucosamine(anhydrous)N-Acetylmuramyl-tripeptide | periplasm | - | k141_227_8 | -
N-Acetyl-D-glucosamine(anhydrous)N-Acetylmuramyl-tripeptide amidase (periplasm) | N-Acetyl-D-glucosamine(anhydrous)N-Acetylmuramyl-tripeptide + H2O => L-alanine-D-glutamate-meso-2,6-diaminoheptanedioate + N-Acetyl-D-glucosamine(anhydrous)N-Acetylmuramic acid | periplasm | - | k141_66_4 | -
GlcNAc-anhMurNAc tripeptide transport in via proton symport (periplasm) | N-Acetyl-D-glucosamine(anhydrous)N-Acetylmuramyl-tripeptide [periplasm] + H+ [periplasm] => N-Acetyl-D-glucosamine(anhydrous)N-Acetylmuramyl-tripeptide [cytosol] + H+ [cytosol] | several | - | k141_190_14 | -
N-Acetyl-D-glucosamine(anhydrous)N-Acetylmuramyl-tripeptide amidase | N-Acetyl-D-glucosamine(anhydrous)N-Acetylmuramyl-tripeptide + H2O => L-alanine-D-glutamate-meso-2,6-diaminoheptanedioate + N-Acetyl-D-glucosamine(anhydrous)N-Acetylmuramic acid | cytosol | - | k141_66_4 | -
UDP-N-acetylmuramate:L-alanyl-gamma-D-glutamyl-meso-diaminopimelate ligase | L-alanine-D-glutamate-meso-2,6-diaminoheptanedioate + ATP + UDP-N-acetylmuramate => ADP + H+ + Phosphate + UDP-N-acetylmuramoyl-L-alanyl-D-gamma-glutamyl-meso-2,6-diaminopimelate | cytosol | - | k141_28_17 | -
N-Acetyl-D-glucosamine(anhydrous)N-Acetylmuramyl-tripeptide beta -1,4-N-acetylglucosaminidase | N-Acetyl-D-glucosamine(anhydrous)N-Acetylmuramyl-tripeptide + H2O => N-Acetyl-D-glucosamine + 1,6-anhydrous-N-Acetylmuramyl-tripeptide | cytosol | - | k141_81_77 | -
Anhydrous-N-Acetylmuramyl-tripeptide amidase | 1,6-anhydrous-N-Acetylmuramyl-tripeptide + H2O => L-alanine-D-glutamate-meso-2,6-diaminoheptanedioate + 1,6-anhydrous-N-Acetylmuramate | cytosol | - | k141_66_4 | -
GlcNAc-anhMurNAc tetrapeptide transport in via proton symport (periplasm) | N-Acetyl-D-glucosamine(anhydrous)N-Acetylmuramyl-tetrapeptide [periplasm] + H+ [periplasm] => N-Acetyl-D-glucosamine(anhydrous)N-Acetylmuramyl-tetrapeptide [cytosol] + H+ [cytosol] | several | - | k141_190_14 | -
N-Acetyl-D-glucosamine(anhydrous)N-Acetylmuramyl-tetrapeptide amidase | N-Acetyl-D-glucosamine(anhydrous)N-Acetylmuramyl-tetrapeptide + H2O => L-alanine-D-glutamate-meso-2,6-diaminoheptanedioate-D-alanine + N-Acetyl-D-glucosamine(anhydrous)N-Acetylmuramic acid | cytosol | - | k141_66_4 | -
UDP-N-acetylmuramate:L-alanyl-gamma-D-glutamyl-meso-diaminopimelate-D-alanine ligase | L-alanine-D-glutamate-meso-2,6-diaminoheptanedioate-D-alanine + ATP + UDP-N-acetylmuramate => ADP + H+ + Phosphate + UDP-N-acetylmuramoyl-L-alanyl-D-gamma-glutamyl-meso-2,6-diaminopimelate-D-alanine | cytosol | - | k141_28_17 | -
UDP-N-acetylmuramoyl-L-alanyl-D-gamma-glutamyl-meso-2,6-diaminopimelate-D-alanine L,D-carboxypeptidase | H2O + UDP-N-acetylmuramoyl-L-alanyl-D-gamma-glutamyl-meso-2,6-diaminopimelate-D-alanine => D-Alanine + UDP-N-acetylmuramoyl-L-alanyl-D-gamma-glutamyl-meso-2,6-diaminopimelate | cytosol | - | - | -
N-Acetyl-D-glucosamine(anhydrous)N-Acetylmuramyl-tetrapeptide beta -1,4-N-acetylglucosaminidase | N-Acetyl-D-glucosamine(anhydrous)N-Acetylmuramyl-tetrapeptide + H2O => N-Acetyl-D-glucosamine + 1,6-anhydrous-N-Acetylmuramyl-tetrapeptide | cytosol | - | k141_81_77 | -
Anhydrous-N-Acetylmuramyl-tetrapeptide amidase | 1,6-anhydrous-N-Acetylmuramyl-tetrapeptide + H2O => L-alanine-D-glutamate-meso-2,6-diaminoheptanedioate-D-alanine + 1,6-anhydrous-N-Acetylmuramate | cytosol | - | k141_66_4 | -
Murein D,D-endopeptidase (murein4px4p) (periplasm) | H2O + Two disacharide linked murein units, tetrapeptide corsslinked tetrapeptide (A2pm->D-ala) (middle of chain) => Two linked disacharide tetrapeptide murein units (uncrosslinked, middle of chain) | periplasm | - | k141_197_18 or k141_227_8 or k141_271_14 | -
Murein lytic transglycosylase (murein4p4p) (periplasm) | Two linked disacharide tetrapeptide murein units (uncrosslinked, middle of chain) => 2 N-Acetyl-D-glucosamine(anhydrous)N-Acetylmuramyl-tetrapeptide | periplasm | - | k141_197_15 or k141_37_27 or k141_42_9 | -
Murein L,D-endopeptidase (murein3px3p) (periplasm) | H2O + Two disacharide linked murein units, tripeptide crosslinked tripeptide (A2pm->A2pm) (middle of chain) => Two linked disacharide tripeptide murein units (uncrosslinked, middle of chain) | periplasm | - | k141_134_11 or k141_197_18 or k141_229_7 | -
Murein lytic transglycosylase (murein3p3p) (periplasm) | Two linked disacharide tripeptide murein units (uncrosslinked, middle of chain) => 2 N-Acetyl-D-glucosamine(anhydrous)N-Acetylmuramyl-tripeptide | periplasm | - | k141_197_15 or k141_37_27 or k141_42_9 | -
Murein L,D-endopeptidase (murein5px3p) (periplasm) | H2O + Two disacharide linked murein units, pentapeptide corsslinked tripeptide (A2pm->A2pm) (middle of chain) => Two linked disacharide pentapeptide and tripeptide murein units (uncrosslinked, middle of chain) | periplasm | - | k141_134_11 or k141_197_18 or k141_229_7 | -
Murein lytic transglycosylase (murein4p3p) (periplasm) | Two linked disacharide tetrapeptide and tripeptide murein units (uncrosslinked, middle of chain) => N-Acetyl-D-glucosamine(anhydrous)N-Acetylmuramyl-tripeptide + N-Acetyl-D-glucosamine(anhydrous)N-Acetylmuramyl-tetrapeptide | periplasm | - | k141_197_15 or k141_37_27 or k141_42_9 | -

Genes: k141_227_8, k141_66_4, k141_81_77, k141_190_14, k141_148_30, k141_183_6, k141_85_17, k141_197_18, k141_271_14, k141_134_11, k141_229_7, k141_197_15, k141_37_27, k141_42_9, k141_28_17

Subsystem: Murein Recycling